Nucleotide Metabolism in Escherichia coli (genome 562.58367)
Subsystem of BiGGr 562_58367, a genome-scale metabolic model of Escherichia coli (genome 562.58367). It holds 9 reactions and 9 genes.
The model file names no subsystems; reactions are grouped by the subsystem or pathway that their identifiers have in BiGG, VMH, KEGG or MetaCyc, so a group may be only a fragment of its pathway.

reaction | equation | compartment | EC | gene rule | PMID
cytidine kinase (GTP) | cytidine + GTP(4-) → cytidine 5'-monophosphate(2-) + GDP(3-) + hydron | cytosol | - | LNFEKHMA_00966 | -
deoxyuridine phosphorylase | 2'-deoxyuridine + phosphate ⇌ 2-deoxy-alpha-D-ribose 1-phosphate(2-) + uracil | cytosol | - | LNFEKHMA_03312 or LNFEKHMA_03314 | -
purine-nucleoside phosphorylase (Deoxyadenosine) | 2'-deoxyadenosine + phosphate ⇌ 2-deoxy-alpha-D-ribose 1-phosphate(2-) + adenine | cytosol | - | LNFEKHMA_03314 | -
uridine kinase (ATP:Uridine) | ATP(4-) + uridine → ADP(3-) + hydron + uridine 5'-monophosphate(2-) | cytosol | - | LNFEKHMA_00966 | -
Nucleoside triphosphate pyrophosphorylase (gtp) | GTP(4-) + H2O → guanosine 5'-monophosphate(2-) + hydron + diphosphate(3-) | cytosol | - | LNFEKHMA_03427 or LNFEKHMA_01693 | -
ADPribose diphosphatase | ADP-D-ribose(2-) + H2O → adenosine 5'-monophosphate(2-) + 2 hydron + D-ribofuranose 5-phosphate(2-) | cytosol | - | LNFEKHMA_02300 or LNFEKHMA_01941 | -
Nucleoside triphosphate pyrophosphorylase (itp) | H2O + ITP(4-) → hydron + IMP(2-) + diphosphate(3-) | cytosol | - | LNFEKHMA_01864 | -
Nucleoside triphosphate pyrophosphorylase (xtp) | H2O + XTP(4-) → hydron + diphosphate(3-) + 5'-xanthylate(2-) | cytosol | - | LNFEKHMA_01864 | -
pyridoxamine kinase | ATP(4-) + pyridoxaminium(1+) → ADP(3-) + hydron + pyridoxamine 5'-phosphate(1-) | cytosol | - | LNFEKHMA_01328 | -